A KEGG organism pathway
Organism: Corynebacterium glutamicum R (Prokaryotes > Bacteria > Actinomycetota > Corynebacterium)
Projected from a reference pathway through KEGG orthologs, so not all of it need apply to this organism.

Reaction sequence 1:
1) Pyruvate + Thiamin diphosphate => 2-(alpha-Hydroxyethyl)thiamine diphosphate. Pyruvate + Thiamin diphosphate <=> 2-(alpha-Hydroxyethyl)thiamine diphosphate + CO2 (R00014, EC 1.2.4.1). Catalysed by pyruvate dehydrogenase E1 component: cgR_2120.
2) 2-(alpha-Hydroxyethyl)thiamine diphosphate + Enzyme N6-(lipoyl)lysine <=> [Dihydrolipoyllysine-residue acetyltransferase] S-acetyldihydrolipoyllysine + Thiamin diphosphate (R03270, EC 1.2.4.1). Catalysed by pyruvate dehydrogenase E1 component: cgR_2120.
3) [Dihydrolipoyllysine-residue acetyltransferase] S-acetyldihydrolipoyllysine => Acetyl-CoA + Enzyme N6-(dihydrolipoyl)lysine. Acetyl-CoA + Enzyme N6-(dihydrolipoyl)lysine <=> CoA + [Dihydrolipoyllysine-residue acetyltransferase] S-acetyldihydrolipoyllysine (R02569, EC 2.3.1.12). Catalysed by pyruvate dehydrogenase E2 component (dihydrolipoyllysine-residue acetyltransferase): cgR_2087.
* Alternative to steps 1-3: Pyruvate => Acetyl-CoA. Pyruvate + CoA + NAD+ <=> Acetyl-CoA + CO2 + NADH + H+ (R00209, EC 1.2.1.104). Catalysed by pyruvate dehydrogenase E1 component: cgR_2120; dihydrolipoyl dehydrogenase: cgR_0439; pyruvate dehydrogenase E2 component (dihydrolipoyllysine-residue acetyltransferase): cgR_2087.
4) Enzyme N6-(dihydrolipoyl)lysine <=> Enzyme N6-(lipoyl)lysine. Enzyme N6-(dihydrolipoyl)lysine + NAD+ <=> Enzyme N6-(lipoyl)lysine + NADH + H+ (R07618, EC 1.8.1.4). Catalysed by dihydrolipoyl dehydrogenase: cgR_0439.

Reaction sequence 2:
1) Octanoyl-[acp] => [Lipoyl-carrier protein E2]-N6-octanoyl-L-lysine. Octanoyl-[acp] + Lipoyl-carrier protein E2 <=> [Lipoyl-carrier protein E2]-N6-octanoyl-L-lysine + Acyl-carrier protein (R12427, EC 2.3.1.181). Catalysed by lipoyl(octanoyl) transferase: cgR_2088.
2) [Lipoyl-carrier protein E2]-N6-octanoyl-L-lysine => Enzyme N6-(dihydrolipoyl)lysine. [Lipoyl-carrier protein E2]-N6-octanoyl-L-lysine + [Fe-S] cluster scaffold protein carrying a [4Fe-4S]2+ cluster + 2 S-Adenosyl-L-methionine + 2 Reduced [2Fe-2S] ferredoxin + 8 H+ <=> Enzyme N6-(dihydrolipoyl)lysine + [Fe-S] cluster scaffold protein + 2 Hydrogen sulfide + 4 Fe2+ + 2 L-Methionine + 2 5'-Deoxyadenosine + 2 Oxidized [2Fe-2S] ferredoxin (R12423, EC 2.8.1.8). Catalysed by lipoyl synthase: cgR_2089.
3) From the substrate of step 1: Octanoyl-[acp] => [Glycine cleavage system H]-N6-octanoyl-L-lysine. Octanoyl-[acp] + Glycine cleavage system H <=> [Glycine cleavage system H]-N6-octanoyl-L-lysine + Acyl-carrier protein (R12428, EC 2.3.1.181). Catalysed by lipoyl(octanoyl) transferase: cgR_2088.
4) [Glycine cleavage system H]-N6-octanoyl-L-lysine => Dihydrolipoylprotein. [Glycine cleavage system H]-N6-octanoyl-L-lysine + [Fe-S] cluster scaffold protein carrying a [4Fe-4S]2+ cluster + 2 S-Adenosyl-L-methionine + 2 Reduced [2Fe-2S] ferredoxin + 8 H+ <=> Dihydrolipoylprotein + [Fe-S] cluster scaffold protein + 2 Hydrogen sulfide + 4 Fe2+ + 2 L-Methionine + 2 5'-Deoxyadenosine + 2 Oxidized [2Fe-2S] ferredoxin (R12424, EC 2.8.1.8). Catalysed by lipoyl synthase: cgR_2089.

Further reactions:
* Dihydrolipoylprotein <=> Lipoylprotein. Dihydrolipoylprotein + NAD+ <=> Lipoylprotein + NADH + H+ (R03815, EC 1.8.1.4). Catalysed by dihydrolipoyl dehydrogenase: cgR_0439.
* 2-Oxoglutarate + Thiamin diphosphate => 3-Carboxy-1-hydroxypropyl-ThPP. 2-Oxoglutarate + Thiamin diphosphate <=> 3-Carboxy-1-hydroxypropyl-ThPP + CO2 (R00621, EC 1.2.4.2). Catalysed by multifunctional 2-oxoglutarate metabolism enzyme: cgR_1213.
* 3-Carboxy-1-hydroxypropyl-ThPP + Enzyme N6-(lipoyl)lysine <=> [Dihydrolipoyllysine-residue succinyltransferase] S-succinyldihydrolipoyllysine + Thiamin diphosphate (R03316, EC 1.2.4.2). Catalysed by multifunctional 2-oxoglutarate metabolism enzyme: cgR_1213.
* [Dihydrolipoyllysine-residue succinyltransferase] S-succinyldihydrolipoyllysine => Succinyl-CoA + Enzyme N6-(dihydrolipoyl)lysine. Succinyl-CoA + Enzyme N6-(dihydrolipoyl)lysine <=> CoA + [Dihydrolipoyllysine-residue succinyltransferase] S-succinyldihydrolipoyllysine (R02570, EC 2.3.1.61). Catalysed by multifunctional 2-oxoglutarate metabolism enzyme: cgR_1213.
* (R)-Lipoate => Lipoyl-AMP. ATP + (R)-Lipoate <=> Diphosphate + Lipoyl-AMP (R07770, EC 6.3.1.20). Catalysed by lipoate---protein ligase: cgR_1157.
* Octanoic acid => [Lipoyl-carrier protein E2]-N6-octanoyl-L-lysine. ATP + Octanoic acid + Lipoyl-carrier protein E2 <=> [Lipoyl-carrier protein E2]-N6-octanoyl-L-lysine + AMP + Diphosphate (R12429, EC 6.3.1.20). Catalysed by lipoate---protein ligase: cgR_1157.
* (R)-Lipoate => Lipoylprotein. ATP + (R)-Lipoate + Glycine cleavage system H <=> Lipoylprotein + AMP + Diphosphate (R12433, EC 6.3.1.20). Catalysed by lipoate---protein ligase: cgR_1157.
* Dihydrolipoate => Dihydrolipoyl-AMP. ATP + Dihydrolipoate <=> Dihydrolipoyl-AMP + Diphosphate (R12434). Catalysed by lipoate---protein ligase: cgR_1157.
* (R)-Lipoate => Enzyme N6-(lipoyl)lysine. ATP + (R)-Lipoate + Lipoyl-carrier protein E2 <=> Enzyme N6-(lipoyl)lysine + AMP + Diphosphate (R12449, EC 6.3.1.20). Catalysed by lipoate---protein ligase: cgR_1157.

This pathway is Lipoic acid metabolism - Corynebacterium glutamicum R.
KEGG pathway cgt00785
Class: Metabolism > Metabolism of cofactors and vitamins

Modules complete in this genome:
* Pyruvate oxidation, pyruvate => acetyl-CoA (M00307)
* Lipoic acid biosynthesis, plants and bacteria, octanoyl-ACP => dihydrolipoyl-E2/H (M00881)
